One subsystem of bin67.mdl (vicru93/Community-scale-metabolic-modelling-in-AD), a genome-scale metabolic model of an organism or community that the file does not name: 10 reactions.
The model file names no subsystems; reactions are grouped by the subsystem or pathway that their identifiers have in BiGG, VMH, KEGG or MetaCyc, so a group may be only a fragment of its pathway.

- Pyruvate [extracellular space] + H+ [extracellular space] ⇌ Pyruvate [cytosol] + H+ [cytosol]. pyruvate reversible transport via proton symport, no gene assigned. MetaNetX MNXR103385.
- Acetate [extracellular space] + H+ [extracellular space] ⇌ Acetate [cytosol] + H+ [cytosol]. acetate reversible transport via proton symport (EC 2.A.1.13.-), no gene assigned. MetaNetX MNXR95429.
- Sulfite [cytosol] ⇌ Sulfite [extracellular space]. sulfite transport via diffusion (extracellular to periplasm), no gene assigned. MetaNetX MNXR104460.
- H2O [cytosol] + ATP [cytosol] + K+ [extracellular space] → ADP [cytosol] + Phosphate [cytosol] + H+ [extracellular space] + K+ [cytosol]. H+/K+ gastric/non-gastric P-ATPase and ABC ATPase, no gene assigned.
- Adenosine 3-5-bisphosphate [cytosol] → Adenosine 3-5-bisphosphate [extracellular space]. Transport of adenosine 3',5'-bisphosphate, extracellular, no gene assigned. MetaNetX MNXR102382.
- Succinate [cytosol] + 3 H+ [cytosol] → Succinate [extracellular space] + 3 H+ [extracellular space]. Succintate transport via proton symport (3 H), no gene assigned. MetaNetX MNXR104621.
- Nicotinamide [extracellular space] → Nicotinamide [cytosol]. Nicotinamide transport, no gene assigned. MetaNetX MNXR101918.
- S-Adenosyl-L-methionine [extracellular space] + H+ [extracellular space] → S-Adenosyl-L-methionine [cytosol] + H+ [cytosol]. S-adenosylmethionine permease SAM3, no gene assigned. MetaNetX MNXR95810.
- L-Aspartate [extracellular space] + H+ [extracellular space] → L-Aspartate [cytosol] + H+ [cytosol]. Aspartate-H+ symport, no gene assigned. MetaNetX MNXR96106.
- H+ [extracellular space] + Thiamin [extracellular space] → Thiamin [cytosol] + H+ [cytosol]. Thiamine transporter, no gene assigned. MetaNetX MNXR138863.

Subsystem: Transport, extracellular